Cardiolipin Biosynthesis CL(20:2(11Z,14Z)/14:0/14:0/22:5(4Z,7Z,10Z,13Z,16Z)) (SMP0228844)

Organism: Homo sapiens
Category: Metabolite Pathway / Metabolic

Description
Cardiolipin (CL) is an important component of the inner mitochondrial membrane where it constitutes about 20% of the total lipid composition. It is essential for the optimal function of numerous enzymes that are involved in mitochondrial energy metabolism (Wikipedia). Cardiolipin biosynthesis occurs mainly in the mitochondria, but there also exists an alternative synthesis route for CDP-diacylglycerol that takes place in the endoplasmic reticulum. This second route may supplement this pathway. All membrane-localized enzymes are coloured dark green in the image. First, dihydroxyacetone phosphate (or glycerone phosphate) from glycolysis is used by the cytosolic enzyme glycerol-3-phosphate dehydrogenase [NAD(+)] to synthesize sn-glycerol 3-phosphate. Second, the mitochondrial outer membrane enzyme glycerol-3-phosphate acyltransferase esterifies an acyl-group to the sn-1 position of sn-glycerol 3-phosphate to form 1-acyl-sn-glycerol 3-phosphate (lysophosphatidic acid or LPA). Third, the enzyme 1-acyl-sn-glycerol-3-phosphate acyltransferase converts LPA into phosphatidic acid (PA or 1,2-diacyl-sn-glycerol 3-phosphate) by esterifying an acyl-group to the sn-2 position of the glycerol backbone. PA is then transferred to the inner mitochondrial membrane to continue cardiolipin synthesis. Fourth, magnesium-dependent phosphatidate cytidylyltransferase catalyzes the conversion of PA into CDP-diacylglycerol. Fifth, CDP-diacylglycerol--glycerol-3-phosphate 3-phosphatidyltransferase synthesizes phosphatidylglycerophosphate (PGP). Sixth, phosphatidylglycerophosphatase and protein-tyrosine phosphatase dephosphorylates PGP to form phosphatidylglycerol (PG). Last, cardiolipin synthase catalyzes the synthesis of cardiolipin by transferring a phosphatidyl group from a second CDP-diacylglycerol to PG. It requires a divalent metal cation cofactor.

References
PMID 16678169, PMID 21173190, PMID 22409430, PMID 16460752, PMID 24549054, PMID 7772607, PMID 14702039, PMID 17974005